Protein export - Bacteroides fragilis BOB25
KEGG pathway bfb03060
Organism: Bacteroides fragilis BOB25 (Prokaryotes > Bacteria > Bacteroidota > Bacteroides)
Derived from the reference map by orthology, which does not show that the pathway is active here.
Class: Genetic Information Processing > Folding, sorting and degradation

[Genes]
* VU15_19160: preprotein translocase subunit SecY [K03076]
* VU15_19345: preprotein translocase subunit SecE [K03073]
* VU15_04665: preprotein translocase subunit SecG [K03075]
* VU15_20510: preprotein translocase subunit SecD [K12257]
* VU15_05240: preprotein translocase subunit YajC [K03210]
* VU15_11630: insertase [K03217]
* secA (VU15_04590): preprotein translocase subunit SecA [K03070; EC 7.4.2.8]
* VU15_13765: signal recognition particle [K03106; EC 3.6.5.4]
* VU15_10725: cell division protein FtsY [K03110]
* VU15_03785: preprotein translocase [K03116]
* VU15_03780: preprotein translocase [K03118]
* VU15_00260: signal peptidase [K03100; EC 3.4.21.89]
* VU15_00265: signal peptidase [K03100; EC 3.4.21.89]
* VU15_13450: signal peptidase [K03100; EC 3.4.21.89]
* VU15_09880: peptidase A8 [K03101; EC 3.4.23.36]
